A KEGG organism pathway
Organism: Allosphingosinicella flava (Prokaryotes > Bacteria > Alphaproteobacteria > Allosphingosinicella)
Genes are placed on KEGG's reference pathway by orthology. The organism may not use every step.

## Reaction sequence 1
1. D-Fructose 6-phosphate => D-Glucosamine 6-phosphate. L-Glutamine + D-Fructose 6-phosphate <=> L-Glutamate + D-Glucosamine 6-phosphate (R00768, EC 2.6.1.16). Catalysed by glutamine---fructose-6-phosphate transaminase (isomerizing): glmS (IC614_01015).
2. D-Glucosamine 6-phosphate => alpha-D-Glucosamine 1-phosphate. alpha-D-Glucosamine 1-phosphate <=> D-Glucosamine 6-phosphate (R02060, EC 5.4.2.10). Catalysed by phosphoglucosamine mutase: IC614_00480.
3. alpha-D-Glucosamine 1-phosphate => N-Acetyl-alpha-D-glucosamine 1-phosphate. Acetyl-CoA + alpha-D-Glucosamine 1-phosphate <=> CoA + N-Acetyl-alpha-D-glucosamine 1-phosphate (R05332, EC 2.3.1.157). Catalysed by bifunctional UDP-N-acetylglucosamine pyrophosphorylase / glucosamine-1-phosphate N-acetyltransferase: glmU (IC614_01010).
4. N-Acetyl-alpha-D-glucosamine 1-phosphate => UDP-N-acetyl-alpha-D-glucosamine. UTP + N-Acetyl-alpha-D-glucosamine 1-phosphate <=> Diphosphate + UDP-N-acetyl-alpha-D-glucosamine (R00416, EC 2.7.7.23). Catalysed by bifunctional UDP-N-acetylglucosamine pyrophosphorylase / glucosamine-1-phosphate N-acetyltransferase: glmU.
5. UDP-N-acetyl-alpha-D-glucosamine => UDP-N-acetyl-3-(1-carboxyvinyl)-D-glucosamine. Phosphoenolpyruvate + UDP-N-acetyl-alpha-D-glucosamine <=> UDP-N-acetyl-3-(1-carboxyvinyl)-D-glucosamine + Orthophosphate (R00660, EC 2.5.1.7). Catalysed by UDP-N-acetylglucosamine 1-carboxyvinyltransferase: murA (IC614_11455).
6. UDP-N-acetyl-3-(1-carboxyvinyl)-D-glucosamine => UDP-N-acetylmuramate. UDP-N-acetylmuramate + NAD+ <=> UDP-N-acetyl-3-(1-carboxyvinyl)-D-glucosamine + NADH + H+ (R03191, EC 1.3.1.98). Catalysed by UDP-N-acetylmuramate dehydrogenase: murB (IC614_06660). Alternatively: UDP-N-acetylmuramate + NADP+ <=> UDP-N-acetyl-3-(1-carboxyvinyl)-D-glucosamine + NADPH + H+ (R03192, EC 1.3.1.98). Catalysed by UDP-N-acetylmuramate dehydrogenase: murB.

## Reaction sequence 2
1. UDP-N-acetyl-alpha-D-glucosamine => UDP-2-acetamido-2,6-dideoxy-beta-L-arabino-hexos-4-ulose. UDP-N-acetyl-alpha-D-glucosamine <=> UDP-2-acetamido-2,6-dideoxy-beta-L-arabino-hexos-4-ulose + H2O (R09697, EC 4.2.1.115). Catalysed by UDP-N-acetylglucosamine 4,6-dehydratase: IC614_08755.
2. UDP-2-acetamido-2,6-dideoxy-beta-L-arabino-hexos-4-ulose <=> UDP-2-acetamido-2,6-dideoxy-beta-L-lyxo-4-hexulose (R12553, EC 1.1.1.367). Catalysed by UDP-2-acetamido-2,6-beta-L-arabino-hexul-4-ose reductase: IC614_08760.
3. UDP-2-acetamido-2,6-dideoxy-beta-L-lyxo-4-hexulose => UDP-2-acetamido-2,6-dideoxy-beta-L-talose. UDP-2-acetamido-2,6-dideoxy-beta-L-lyxo-4-hexulose + NADPH + H+ <=> UDP-2-acetamido-2,6-dideoxy-beta-L-talose + NADP+ (R12552, EC 1.1.1.367). Catalysed by UDP-2-acetamido-2,6-beta-L-arabino-hexul-4-ose reductase: IC614_08760.
4. UDP-2-acetamido-2,6-dideoxy-beta-L-talose <=> UDP-N-acetyl-beta-L-fucosamine (R10676, EC 5.1.3.28). Catalysed by UDP-N-acetyl-L-fucosamine synthase: wecB (IC614_08765).

## Reaction sequence 3
1. UDP-glucose => UDP-glucuronate. UDP-glucose + H2O + 2 NAD+ <=> UDP-glucuronate + 2 NADH + 2 H+ (R00286, EC 1.1.1.22). Catalysed by UDPglucose 6-dehydrogenase: IC614_05720.
2. UDP-glucuronate <=> UDP-D-galacturonate (R01385, EC 5.1.3.6). Catalysed by UDP-glucuronate 4-epimerase: IC614_08610.

## Reaction sequence 4
1. UDP-glucose <=> UDP-alpha-D-galactose (R00291, EC 5.1.3.2). Catalysed by UDP-glucose 4-epimerase: galE (IC614_10360).
2. UDP-alpha-D-galactose <=> UDP-alpha-D-galactofuranose (R00505, EC 5.4.99.9). Catalysed by UDP-galactopyranose mutase: glf (IC614_12265).

## Reaction sequence 5 (genes listed for only part of it)
1. UDP-N-acetyl-alpha-D-glucosamine => UDP-N-acetyl-2-amino-2-deoxy-D-glucuronate. UDP-N-acetyl-alpha-D-glucosamine + 2 NAD+ + H2O <=> UDP-N-acetyl-2-amino-2-deoxy-D-glucuronate + 2 NADH + 2 H+ (R00421, EC 1.1.1.136). Catalysed by UDP-N-acetyl-D-glucosamine dehydrogenase: IC614_08680.
2. UDP-N-acetyl-2-amino-2-deoxy-D-glucuronate => UDP-2-acetamido-2-deoxy-alpha-D-ribo-hex-3-uluronate. UDP-N-acetyl-2-amino-2-deoxy-D-glucuronate + NAD+ <=> UDP-2-acetamido-2-deoxy-alpha-D-ribo-hex-3-uluronate + NADH + H+ (R10140, EC 1.1.1.335). Catalysed by UDP-N-acetyl-2-amino-2-deoxyglucuronate dehydrogenase: IC614_08685.
3. UDP-2-acetamido-2-deoxy-alpha-D-ribo-hex-3-uluronate => UDP-2-acetamido-3-amino-2,3-dideoxy-alpha-D-glucuronate. UDP-2-acetamido-2-deoxy-alpha-D-ribo-hex-3-uluronate + L-Glutamate <=> UDP-2-acetamido-3-amino-2,3-dideoxy-alpha-D-glucuronate + 2-Oxoglutarate (R10141, EC 2.6.1.98). Catalysed by UDP-2-acetamido-2-deoxy-ribo-hexuluronate aminotransferase: IC614_08695.
4. UDP-2-acetamido-3-amino-2,3-dideoxy-alpha-D-glucuronate => UDP-2,3-diacetamido-2,3-dideoxy-alpha-D-glucuronate. Acetyl-CoA + UDP-2-acetamido-3-amino-2,3-dideoxy-alpha-D-glucuronate <=> CoA + UDP-2,3-diacetamido-2,3-dideoxy-alpha-D-glucuronate (R10100, EC 2.3.1.201). Catalysed by UDP-2-acetamido-3-amino-2,3-dideoxy-glucuronate N-acetyltransferase: IC614_08690.
5. UDP-2,3-diacetamido-2,3-dideoxy-alpha-D-glucuronate => UDP-2,3-diacetamido-2,3-dideoxy-alpha-D-mannuronate. Reaction R09600. No gene is listed for this step.

## Reaction sequence 6 (genes listed for only part of it)
1. alpha-D-Glucose => alpha-D-Glucose 6-phosphate. ATP + alpha-D-Glucose <=> ADP + alpha-D-Glucose 6-phosphate (R01786, EC 2.7.1.2). Catalysed by glucokinase: glk (IC614_06270).
2. alpha-D-Glucose 6-phosphate => D-Glucose 1-phosphate. Reaction R00959. No gene is listed for this step.
3. D-Glucose 1-phosphate => UDP-glucose. UTP + D-Glucose 1-phosphate <=> Diphosphate + UDP-glucose (R00289, EC 2.7.7.9). Catalysed by UTP--glucose-1-phosphate uridylyltransferase: IC614_09910.

## Reaction sequence 7 (genes listed for only part of it)
1. 1,6-Anhydro-N-acetyl-beta-muramate => N-Acetylmuramic acid 6-phosphate. Reaction R12755. No gene is listed for this step.
2. N-Acetylmuramic acid 6-phosphate => N-Acetylmuramate. Reaction R11785. No gene is listed for this step.
3. N-Acetylmuramate => N-Acetylmuramic acid alpha-1-phosphate. N-Acetylmuramate + ATP <=> N-Acetylmuramic acid alpha-1-phosphate + ADP (R11024, EC 2.7.1.221). Catalysed by N-acetylmuramate 1-kinase: IC614_04105.
4. N-Acetylmuramic acid alpha-1-phosphate => UDP-N-acetylmuramate. N-Acetylmuramic acid alpha-1-phosphate + UTP <=> UDP-N-acetylmuramate + Diphosphate (R11025, EC 2.7.7.99). Catalysed by N-acetyl-alpha-D-muramate 1-phosphate uridylyltransferase: IC614_04100.

## Further reactions
- D-Mannose 6-phosphate <=> D-Mannose 1-phosphate (R01818, EC 5.4.2.8). Catalysed by phosphomannomutase: IC614_09645.
- dTDP-4-dehydro-beta-L-rhamnose => dTDP-L-rhamnose. dTDP-L-rhamnose + NADP+ <=> dTDP-4-dehydro-beta-L-rhamnose + NADPH + H+ (R02777, EC 1.1.1.133). Catalysed by dTDP-4-dehydrorhamnose reductase: IC614_12260.
- UDP-glucuronate => UDP-D-xylose. UDP-glucuronate <=> UDP-D-xylose + CO2 (R01384, EC 4.1.1.35). Catalysed by UDP-glucuronate decarboxylase: IC614_02050.
- UDP-N-acetyl-alpha-D-glucosamine <=> UDP-N-acetyl-D-mannosamine (R00420, EC 5.1.3.14). Catalysed by UDP-N-acetylglucosamine 2-epimerase (non-hydrolysing): wecB (IC614_01500).
- dTDP-6-deoxy-beta-L-talose <=> dTDP-L-rhamnose (R10279, EC 5.1.3.25). Catalysed by dTDP-L-rhamnose 4-epimerase: IC614_02060.
- alpha-D-Glucose 6-phosphate <=> D-Fructose 6-phosphate (R13199, EC 5.3.1.9). Catalysed by glucose-6-phosphate isomerase: pgi (IC614_06060).
- UDP-L-arabinose <=> UDP-L-arabinofuranose (R09009, EC 5.4.99.9). Catalysed by UDP-galactopyranose mutase: glf.
- N-Acetyl-D-glucosamine => N-Acetyl-alpha-D-glucosamine 1-phosphate. N-Acetyl-D-glucosamine + ATP <=> N-Acetyl-alpha-D-glucosamine 1-phosphate + ADP (R08968, EC 2.7.1.162, 2.7.1.-). Catalysed by N-acetylmuramate 1-kinase: IC614_04105.

Name of this pathway: Biosynthesis of nucleotide sugars - Allosphingosinicella flava
KEGG pathway sflv01250
Class: Pathway map

## Modules complete in this genome
- UDP-L-FucNAc biosynthesis, UDP-GlcNAc => UDP-L-FucNAc (M00923)
- UDP-GlcNAc biosynthesis, prokaryotes, Fru-6P => UDP-GlcNAc (M00909)
- UDP-MurNAc biosynthesis, Fru-6P => UDP-MurNAc (M00995)
- UDP-GlcA/GalA biosynthesis, UDP-Glc => UDP-GlcA => UDP-GalA (M00999)
- UDP-Galf biosynthesis, UDP-Glc => UDP-Galf (M01004)
